Drug metabolism in Escherichia coli O104 H4 str 01 09591
Subsystem of AGORA2 Escherichia coli O104 H4 str 01 09591, a genome-scale metabolic model of Escherichia coli O104 H4 str 01 09591, version 2.01. It holds 185 reactions and 4 genes.

reaction | equation | compartment | EC | gene rule | PMID
1-hydroxy S-ibuprofen beta-glucuronidase | 1-hydroxy S-ibuprofen-glucuronide + H2O => 1-hydroxy S-ibuprofen + D-glucuronate + H+ | cytosol | - | 1042803.5.1733_56.peg | -
1-OH-midazolam-glucuronide beta-glucuronidase | 1-OH-midazolam-glucuronide + H2O => 1-OH-midazolam + D-glucuronate | cytosol | - | 1042803.5.1733_56.peg | -
2-hydroxy-atorvastatin-acyl-glucuronide beta-glucuronidase | 2-hydroxy-atorvastatin-acyl-glucuronide + H2O => 2-hydroxy-atorvastatin-acid / ortho-hydroxy-atorvastatin acid + D-glucuronate + H+ | cytosol | - | 1042803.5.1733_56.peg | -
2-hydroxy-atorvastatin-lactone-glucuronide beta-glucuronidase | 2-hydroxy-atorvastatin-lactone-glucuronide + H2O => 2-hydroxy-atorvastatin-lactone / ortho-hydroxy-atorvastatin lactone + D-glucuronate | cytosol | - | 1042803.5.1733_56.peg | -
2-hydroxy-S-ibuprofen beta-glucuronidase | 2-hydroxy S-ibuprofen-glucuronide + H2O => 2-hydroxy-S-ibuprofen + D-glucuronate + H+ | cytosol | - | 1042803.5.1733_56.peg | -
2-Hydroxy Carbamazepine Glucuronide beta-glucuronidase | 2-Hydroxy Carbamazepine Glucuronide + H2O => 2-Hydroxycarbamazepine + D-glucuronate | cytosol | - | 1042803.5.1733_56.peg | -
2-Hydroxymetronidazole Glucuronide beta-glucuronidase | 2-Hydroxymetronidazole Glucuronide + H2O => 2-Hydroxymetronidazole + D-glucuronate | cytosol | - | 1042803.5.1733_56.peg | -
3-hydroxy S-ibuprofen beta-glucuronidase | 3-hydroxy S-ibuprofen-glucuronide + H2O => 3-hydroxy S-ibuprofen + D-glucuronate + H+ | cytosol | - | 1042803.5.1733_56.peg | -
3-Hydroxy Carbamazepine Glucuronide beta-glucuronidase | 3-Hydroxy Carbamazepine Glucuronide + H2O => 3-Hydroxycarbamazepine + D-glucuronate | cytosol | - | 1042803.5.1733_56.peg | -
3-Hydroxydesloratadine Glucuronide beta-glucuronidase | 3-Hydroxydesloratadine Glucuronide + H2O => 3-Hydroxydesloratadine + D-glucuronate | cytosol | - | 1042803.5.1733_56.peg | -
3-Hydroxy N-Desethylamiodarone Glucuronide (3-Hydroxy_MDEA_Glc) (M15) beta-glucuronidase | 3-Hydroxy N-Desethylamiodarone Glucuronide (3-Hydroxy_MDEA_Glc) (M15) + H2O => 3-Hydroxy N-Desethylamiodarone (3-Hydroxy_MDEA) (M8) + D-glucuronate | cytosol | - | 1042803.5.1733_56.peg | -
3-Hydroxymorphinan O-Glucuronide beta-glucuronidase | 3-Hydroxymorphinan O-Glucuronide + H2O => 3-Hydroxymorphinan + D-glucuronate | cytosol | - | 1042803.5.1733_56.peg | -
4-Dehydroxytempol 1-O-Glucuronide beta-glucuronidase | 4-Dehydroxytempol 1-O-Glucuronide + H2O => 4-Dehydroxytempol + D-glucuronate + H+ | cytosol | - | 1042803.5.1733_56.peg | -
4-OH-midazolam-glucuronide beta-glucuronidase | 4-OH-midazolam-glucuronide + H2O => 4-OH-midazolam + D-glucuronate | cytosol | - | 1042803.5.1733_56.peg | -
4-Hydroxydiclofenac Glucuronide beta-glucuronidase | 4-Hydroxydiclofenac Glucuronide + H2O => 4-Hydroxydiclofenac + D-glucuronate + H+ | cytosol | - | 1042803.5.1733_56.peg | -
4-Hydroxybenzyl Ketoprofen Glucuronide beta-glucuronidase | 4-Hydroxybenzyl Ketoprofen Glucuronide + H2O => 4-Hydroxybenzyl Ketoprofen + D-glucuronate + H+ | cytosol | - | 1042803.5.1733_56.peg | -
4-Hydroxy Levamisole Glucuronide beta-glucuronidase | 4-Hydroxy Levamisole Glucuronide + H2O => 4-Hydroxy Levamisole (M1) + D-glucuronate | cytosol | - | 1042803.5.1733_56.peg | -
4-Hydroxymethamphetamine Glucuronide beta-glucuronidase | 4-Hydroxymethamphetamine Glucuronide + H2O => 4-Hydroxymethamphetamine + D-glucuronate + H+ | cytosol | - | 1042803.5.1733_56.peg | -
4-Hydroxypropranolol Glucuronide beta-glucuronidase | 4-Hydroxypropranolol Glucuronide + H2O => 4-Hydroxypropanolol + D-glucuronate | cytosol | - | 1042803.5.1733_56.peg | -
4-Hydroxy Triazolam Glucuronide beta-glucuronidase | 4-Hydroxy Triazolam Glucuronide + H2O => 4-Hydroxytriazolam + D-glucuronate | cytosol | - | 1042803.5.1733_56.peg | -
4-Hydroxyvoriconazole Glucuronide beta-glucuronidase | 4-Hydroxyvoriconazole Glucuronide + H2O => 4-Hydroxyvoriconazole + D-glucuronate + H+ | cytosol | - | 1042803.5.1733_56.peg | -
Dihydrouracil Dehydrogenase (NADP) (5,6-dihydro-fluorouracil) | 5,6-Dihydro-5-fluorouracil + NADP+ <=> 5-Fluorouracil + H+ + NADPH | cytosol | - | 1042803.5.2380_36.peg | -
5-hydroxy-fluvastatin-glucuronide beta-glucuronidase | 5-hydroxy-fluvastatin-glucuronide + H2O => 5-hydroxy-fluvastatin + D-glucuronate | cytosol | - | 1042803.5.1733_56.peg | -
5-Hydroxy-Sulfapyridine-O-Glucuronide beta-glucuronidase | 5-Hydroxy-Sulfapyridine-O-Glucuronide + H2O => 5-Hydroxy-Sulfapyridine + D-glucuronate + H+ | cytosol | - | 1042803.5.1733_56.peg | -
6-beta-OH-gliclazide-glucuronide beta-glucuronidase | 6-beta-OH-gliclazide-glucuronide + H2O => 6-beta-OH-gliclazide + D-glucuronate | cytosol | - | 1042803.5.1733_56.peg | -
6-hydroxy-fluvastatin-glucuronide beta-glucuronidase | 6-hydroxy-fluvastatin-glucuronide + H2O => 6-hydroxy-fluvastatin + D-glucuronate | cytosol | - | 1042803.5.1733_56.peg | -
7-beta-OH-gliclazide beta-glucuronidase | 7-beta-OH-gliclazide-glucuronide + H2O => 7-beta-OH-gliclazide + D-glucuronate | cytosol | - | 1042803.5.1733_56.peg | -
7-hydroxy-Efavirenz Glucuronide beta-glucuronidase | 7-hydroxy-Efavirenz Glucuronide + H2O => 7-hydroxy-Efavirenz + D-glucuronate + H+ | cytosol | - | 1042803.5.1733_56.peg | -
8 14-Dihydroxyefavirenz Glucuronide beta-glucuronidase | 8,14-Dihydroxyefavirenz Glucuronide + H2O => 8,14-Dihydroxyefavirenz + D-glucuronate + H+ | cytosol | - | 1042803.5.1733_56.peg | -
8-hydroxy-Efavirenz Glucuronide beta-glucuronidase | 8-hydroxy-Efavirenz Glucuronide + H2O => 8-hydroxy-Efavirenz + D-glucuronate + H+ | cytosol | - | 1042803.5.1733_56.peg | -
5-aminosalicylic acid acetylation | 5-Aminosalicylic Acid (Mesalamine) + Acetyl-CoA => N-Acetyl-5-Aminosalicylic Acid + CoA | cytosol | - | 1042803.5.1591_48.peg | -
Acetaminophen glucuronide beta-glucuronidase | Acetaminophen glucuronide + H2O => acetaminophen/ paracetamol + D-glucuronate | cytosol | - | 1042803.5.1733_56.peg | -
Acetaminophen Glucuronide beta-glucuronidase | Acetaminophen Glucuronide + H2O => acetaminophen/ paracetamol + D-glucuronate | cytosol | - | 1042803.5.1733_56.peg | -
Acetyl 4-Aminobenzoylglycine Glucuronide beta-glucuronidase | Acetyl 4-Aminobenzoylglycine Glucuronide + H2O => Acetyl 4-Aminobenzoylglycine + D-glucuronate | cytosol | - | 1042803.5.1733_56.peg | -
Glycerone Phosphate Phosphohydrolase (Fostamatinib), periplasmatic | O2 [periplasm] + R788 (Fostamatinib) [periplasm] => CO2 [periplasm] + H+ [cytosol] + phosphate [cytosol] + R406 [periplasm] | several | - | - | -
4-Hydroxyalprazolam Glucuronide beta-glucuronidase | 4-Hydroxyalprazolam Glucuronide + H2O => 4-Hydroxyalprazolam + D-glucuronate | cytosol | - | 1042803.5.1733_56.peg | -
Alpha-Hydroxyalprazolam Glucuronide beta-glucuronidase | Alpha-Hydroxyalprazolam Glucuronide + H2O => Alpha-Hydroxyalprazolam + D-glucuronate | cytosol | - | 1042803.5.1733_56.peg | -
Desmethylalfentanil Glucuronide (AM14 Glucuronide) beta-glucuronidase | Desmethylalfentanil Glucuronide (AM14 Glucuronide) + H2O => Desmethylalfentanil (AM14) + D-glucuronate + H+ | cytosol | - | 1042803.5.1733_56.peg | -
AM1c-glucuronide (cyclosporine) beta-glucuronidase | AM1c-glucuronide (cyclosporine) + H2O => AM1c (cyclosporine) + D-glucuronate | cytosol | - | 1042803.5.1733_56.peg | -
N-(4-Hydroxyphenyl)Propanamide Glucuronide (AM5 Glucuronide) beta-glucuronidase | N-(4-Hydroxyphenyl)Propanamide Glucuronide (AM5 Glucuronide) + H2O => N-(4-Hydroxyphenyl)Propanamide (AM5) + D-glucuronate + H+ | cytosol | - | 1042803.5.1733_56.peg | -
Desmethylnoralfentanil Glucuronide (AM6 Glucuronide) beta-glucuronidase | Desmethylnoralfentanil Glucuronide (AM6 Glucuronide) + H2O => Desmethylnoralfentanil (AM6) + D-glucuronate + H+ | cytosol | - | 1042803.5.1733_56.peg | -
Carboxylamiodarone Glucuronide (M19) beta-glucuronidase | Carboxylamiodarone Glucuronide (M19) + H2O => Carboxylamiodarone (M12) + D-glucuronate + H+ | cytosol | - | 1042803.5.1733_56.peg | -
Amiodarone Glucuronide (M16) beta-glucuronidase | Amiodarone Glucuronide (M16) + H2O => Amiodarone + D-glucuronate + H+ | cytosol | - | 1042803.5.1733_56.peg | -
Amantadine M6 Glucuronide beta-glucuronidase | Amantadine M6 Glucuronide + H2O => Oxidation Product Of M3 M6 + D-glucuronate | cytosol | - | 1042803.5.1733_56.peg | -
4-Aminobenzoylglycine Glucuronide beta-glucuronidase | 4-Aminobenzoylglycine Glucuronide + H2O => 4-Aminobenzoylglycine + D-glucuronate | cytosol | - | 1042803.5.1733_56.peg | -
atorvastatin-acyl-glucuronide / G2 beta-glucuronidase | atorvastatin-acyl-glucuronide / G2 => atorvastatin-lactone + D-glucuronate | cytosol | - | 1042803.5.1733_56.peg | -
atorvastatin-ether-glucuronide -G1 beta-glucuronidase | atorvastatin-ether-glucuronide -G1 + 2 H2O => atorvastatin-acid + 2 D-glucuronate | cytosol | - | 1042803.5.1733_56.peg | -
atorvastatin-lactone-ether-glucuronide / G3 beta-glucuronidase | atorvastatin-lactone-ether-glucuronide / G3 + H2O => atorvastatin-lactone + D-glucuronate | cytosol | - | 1042803.5.1733_56.peg | -
Bis-(P-Hydroxy-Phenyl)-Pyridyl-2-Methane Glucuronide beta-glucuronidase | Bis-(P-Hydroxy-Phenyl)-Pyridyl-2-Methane Glucuronide + H2O => (Bis-(P-Hydroxyphenyl)-Pyridyl-2-Methane + D-glucuronate + H+ | cytosol | - | 1042803.5.1733_56.peg | -
BILR M10 beta-glucuronidase | BILR M10 + H2O => BILR 355 + D-glucuronate + H+ | cytosol | - | 1042803.5.1733_56.peg | -
BILR M12 beta-glucuronidase | BILR M12 + H2O => BILR M7 + D-glucuronate + H+ | cytosol | - | 1042803.5.1733_56.peg | -
BILR M15 beta-glucuronidase | BILR M15 + H2O => BILR M14 + D-glucuronate + H+ | cytosol | - | 1042803.5.1733_56.peg | -
BILR M16 beta-glucuronidase | BILR M16 + H2O => BILR 355 + D-glucuronate + H+ | cytosol | - | 1042803.5.1733_56.peg | -
Bosentan Glucuronide beta-glucuronidase | Bosentan Glucuronide + H2O => Bosentan + D-glucuronate + H+ | cytosol | - | 1042803.5.1733_56.peg | -
Benzoic Acid Glucuronide beta-glucuronidase | Benzoic Acid Glucuronide + H2O => benzoate + D-glucuronate + H+ | cytosol | - | 1042803.5.1733_56.peg | -
Chloramphenicol Microbiota nitroreduction, periplasmatic | Chloramphenicol [periplasm] + H+ [cytosol] + NADPH [cytosol] <=> H2O [cytosol] + NADP+ [cytosol] + Nitrosochloramphenicol [periplasm] | several | - | - | -
S-carboxy ibuprofen beta-glucuronidase | S-carboxy ibuprofen glucuronide + H2O => S-carboxy ibuprofen + D-glucuronate + H+ | cytosol | - | 1042803.5.1733_56.peg | -
Carbamazepine Glucuronide beta-glucuronidase | Carbamazepine Glucuronide + H2O => Carbamazepine + D-glucuronate | cytosol | - | 1042803.5.1733_56.peg | -
Cytochrome Cbb3 oxidase (Ubiquinol), periplasmatic | 4 H+ [cytosol] + 0.5 O2 [cytosol] + Ubiquinol-8 [cytosol] => H2O [cytosol] + 4 H+ [periplasm] + Ubiquinone-8 [cytosol] | several | - | - | -
CD6168 Glucuronide beta-glucuronidase | CD6168 Glucuronide + H2O => CD6168 + D-glucuronate + 2 H+ | cytosol | - | 1042803.5.1733_56.peg | -
Chloramphenicol 3-Glucuronide beta-glucuronidase | Chloramphenicol 3-Glucuronide + H2O => Chloramphenicol + D-glucuronate | cytosol | - | 1042803.5.1733_56.peg | -
Carboxycelecoxib Glucuronide beta-glucuronidase | Carboxycelecoxib Glucuronide + H2O => Carboxycelecoxib + D-glucuronate + H+ | cytosol | - | 1042803.5.1733_56.peg | -
Celecoxib Glucuronide beta-glucuronidase | Celecoxib Glucuronide + H2O => Celecoxib + D-glucuronate | cytosol | - | 1042803.5.1733_56.peg | -
Clopidogrel Acyl-Beta-D-Glucuronide beta-glucuronidase | Clopidogrel Acyl-Beta-D-Glucuronide + H2O => Clopidogrel Carboxylic Acid + D-glucuronate | cytosol | - | 1042803.5.1733_56.peg | -
cerivastatin-M1-glucuronide beta-glucuronidase | cerivastatin-M1-glucuronide + H2O => cerivastatin-M1 + D-glucuronate | cytosol | - | 1042803.5.1733_56.peg | -
cerivastatin-M23-glucuronide beta-glucuronidase | cerivastatin-M23-glucuronide + H2O => cerivastatin-M23 + D-glucuronate | cytosol | - | 1042803.5.1733_56.peg | -
Clonazepam Microbiota nitroreduction, periplasmatic | Clonazepam [periplasm] + 3 H+ [cytosol] + 3 NADPH [cytosol] <=> 7-Aminoclonazepam [periplasm] + 2 H2O [cytosol] + 3 NADP+ [cytosol] | several | - | - | -
Deaminated Amiodarone Glucuronide (M14) beta-glucuronidase | Deaminated Amiodarone Glucuronide (M14) + H2O => Deaminated Amiodarone (M5) + D-glucuronate | cytosol | - | 1042803.5.1733_56.peg | -
Diclofenac Acyl Glucuronide beta-glucuronidase | Diclofenac Acyl Glucuronide + H2O => Diclofenac + D-glucuronate + H+ | cytosol | - | 1042803.5.1733_56.peg | -
Di-N-Desethylamiodarone Glucuronide Conjugate (DDEA_Glc) beta-glucuronidase | Di-N-Desethylamiodarone Glucuronide Conjugate (DDEA_Glc) + H2O => Di-N-Desethylamiodarone (DDEA) + D-glucuronate | cytosol | - | 1042803.5.1733_56.peg | -
Desmethylastemozole Glucuronide beta-glucuronidase | Desmethylastemozole Glucuronide + H2O => Desmethylastemizole + D-glucuronate | cytosol | - | 1042803.5.1733_56.peg | -
Digoxin 16-Glucuronide beta-glucuronidase | Digoxin 16-Glucuronide + H2O => Digoxin + D-glucuronate + H+ | cytosol | - | 1042803.5.1733_56.peg | -
Deleobuvir Glucuronide beta-glucuronidase | Deleobuvir Glucuronide + H2O => Deleobuvir + D-glucuronate + 2 H+ | cytosol | - | 1042803.5.1733_56.peg | -
Donepezil Metabolite M11 beta-glucuronidase | Donepezil Metabolite M11 + H2O => 6-O-Desmethyldonepezil + D-glucuronate | cytosol | - | 1042803.5.1733_56.peg | -
Donepezil Metabolite M12 beta-glucuronidase | Donepezil Metabolite M12 + H2O => 5-O-Desmethyl Donepezil + D-glucuronate | cytosol | - | 1042803.5.1733_56.peg | -
Donepezil Metabolite M13 beta-glucuronidase | Donepezil Metabolite M13 + H2O => Donepezil Metabolite M9 + D-glucuronate | cytosol | - | 1042803.5.1733_56.peg | -
Donepezil Metabolite M14 beta-glucuronidase | Donepezil Metabolite M14 + H2O => Donepezil Metabolite M9 + D-glucuronate | cytosol | - | 1042803.5.1733_56.peg | -
Etravarine Dihydroxylated Glucuronide beta-glucuronidase | Etravarine Dihydroxylated Glucuronide + H2O => Etravarine Dihydroxylated (M4, M5, M6) + D-glucuronate + H+ | cytosol | - | 1042803.5.1733_56.peg | -
Dihydroxyvoriconazole Glucuronide beta-glucuronidase | Dihydroxyvoriconazole Glucuronide + H2O => Dihydroxyvoriconazole + D-glucuronate + H+ | cytosol | - | 1042803.5.1733_56.peg | -
Dextrorphan O-Glucuronide beta-glucuronidase | Dextrorphan O-Glucuronide + H2O => Dextrorphan + D-glucuronate + H+ | cytosol | - | 1042803.5.1733_56.peg | -
Efavirenz Glucuronide beta-glucuronidase | Efavirenz Glucuronide + H2O => Efavirenz + D-glucuronate + H+ | cytosol | - | 1042803.5.1733_56.peg | -
Eltrombopag Glucuronide (M2) beta-glucuronidase | Eltrombopag Glucuronide (M2) + H2O => Eltrombopag + D-glucuronate + H+ | cytosol | - | 1042803.5.1733_56.peg | -
Eltrombopag M4 (Glucuronide Conjugate) beta-glucuronidase | Eltrombopag M4 (Glucuronide Conjugate) + H2O => D-glucuronate + H+ + Sb_Y (Intermediate Of M4) | cytosol | - | 1042803.5.1733_56.peg | -
Estradiol-17-glucuronide beta-glucuronidase | 17beta-estradiol 3-glucosiduronic acid + H2O => Estradiol c + D-glucuronate + H+ | cytosol | - | 1042803.5.1733_56.peg | -
Estriol-16-glucuronide beta-glucuronidase | 16-Glucuronide-estriol + H2O => Estriol c + D-glucuronate + H+ | cytosol | - | 1042803.5.1733_56.peg | -
Estrone-3-glucuronide beta-glucuronidase | estrone 3-glucosiduronic acid + H2O => Estrone cytosol + D-glucuronate + H+ | cytosol | - | 1042803.5.1733_56.peg | -
Ezetimibe Glucuronide beta-glucuronidase | Ezetimibe Glucuronide + H2O => Ezetimibe + D-glucuronate | cytosol | - | 1042803.5.1733_56.peg | -
Cytosine Deaminase (5-Fluorocytosine) | 5-Fluorocytosine + H2O + H+ => 5-Fluorouracil + Ammonium | cytosol | - | 1042803.5.345.peg | -
Cytosine Deaminase (5-Fluorocytosine), periplasmatic | 5-Fluorocytosine + H2O + H+ => 5-Fluorouracil + Ammonium | periplasm | - | - | -
fluvstatin-glucuronide beta-glucuronidase | fluvstatin-glucuronide + H2O => fluvastatin + D-glucuronate | cytosol | - | 1042803.5.1733_56.peg | -
des-isopropyl-dihydro-fluvastatin-tetranor-glucuronide beta-glucuronidase | des-isopropyl-dihydro-fluvastatin-tetranor-glucuronide + H2O => des-isopropyl-dihydro-fluvastatin-tetranor + D-glucuronate | cytosol | - | 1042803.5.1733_56.peg | -
Galantamine Glucuronide beta-glucuronidase | Galantamine Glucuronide + H2O => D-glucuronate + Galantamine | cytosol | - | 1042803.5.1733_56.peg | -
Gemfibrozil 1-O-Beta-Glucuronide beta-glucuronidase | Gemfibrozil 1-O-Beta-Glucuronide + H2O => D-glucuronate + Gemfibrozil + H+ | cytosol | - | 1042803.5.1733_56.peg | -
M3 Glucuronide beta-glucuronidase | M3 Glucuronide + H2O => D-glucuronate + Gemfibrozil M3 (Benzoic Acid Metabolite) + H+ | cytosol | - | 1042803.5.1733_56.peg | -
M2 Glucuronide beta-glucuronidase | M2 Glucuronide + H2O => D-glucuronate + Gemfibrozil M2 (Benzyl Alcohol Metabolite) + H+ | cytosol | - | 1042803.5.1733_56.peg | -
M1 Glucuronide beta-glucuronidase | M1 Glucuronide + H2O => D-glucuronate + Gemfibrozil M1 (4-Ring Hydroxylated Metabolite) + H+ | cytosol | - | 1042803.5.1733_56.peg | -
glucuronide-thiomethyl-acetaminophen conjugate beta-glucuronidase | glucuronide-thiomethyl-acetaminophen conjugate + H2O => D-glucuronate + thiomethyl-conjugate-acetaminophen | cytosol | - | 1042803.5.1733_56.peg | -
H+/K+ Gastric/Non-Gastric P-ATPase And ABC ATPase, periplasmatic | ATP [cytosol] + H2O [cytosol] + potassium [periplasm] => ADP [cytosol] + H+ [periplasm] + potassium [cytosol] + phosphate [cytosol] | several | 3.6.3.10, 3.6.3.12 | - | -
Hesperetin 3 7-Diglucuronide beta-glucuronidase | H2O + Hesperetin 3,7-Diglucuronide => D-glucuronate + Hesperetin 7-O-Glucuronide (Aglycone Of Hesperidin) | cytosol | - | 1042803.5.1733_56.peg | -
Hesperetin 7-O-Glucuronide (Aglycone Of Hesperidin) beta-glucuronidase | H2O + Hesperetin 7-O-Glucuronide (Aglycone Of Hesperidin) => D-glucuronate + Hesperetin | cytosol | - | 1042803.5.1733_56.peg | -
Hesperetin 3 7-Diglucuronide beta-glucuronidase | H2O + Hesperetin 3,7-Diglucuronide => D-glucuronate + Hesperetin 3-O-Glucuronide (Aglycone Of Hesperidin) | cytosol | - | 1042803.5.1733_56.peg | -
Hesperetin 3-O-Glucuronide (Aglycone Of Hesperidin) beta-glucuronidase | H2O + Hesperetin 3-O-Glucuronide (Aglycone Of Hesperidin) => D-glucuronate + Hesperetin | cytosol | - | 1042803.5.1733_56.peg | -
Hesperetin 3-O-Glucuronide 7-Sulfate beta-glucuronidase | H2O + Hesperetin 3-O-Glucuronide 7-Sulfate => D-glucuronate + H+ + Hesperetin 7-O-Sulfate | cytosol | - | 1042803.5.1733_56.peg | -
Hesperetin 7-O-Glucuronide 3-Sulfate beta-glucuronidase | H2O + Hesperetin 7-O-Glucuronide 3-Sulfate => D-glucuronate + H+ + Hesperetin 3-O-Sulfate | cytosol | - | 1042803.5.1733_56.peg | -
ibuprofen acyl glucuronide beta-glucuronidase | H2O + ibuprofen acyl glucuronide => D-glucuronate + H+ + ibuprofen-S | cytosol | - | 1042803.5.1733_56.peg | -
Indomethacin Glucuronide beta-glucuronidase | H2O + Indomethacin Glucuronide => D-glucuronate + H+ + Indomethacin | cytosol | - | 1042803.5.1733_56.peg | -
Indanyl Glucuronide M1 beta-glucuronidase | H2O + Indanyl Glucuronide M1 => D-glucuronate + H+ + Indinavir | cytosol | - | 1042803.5.1733_56.peg | -
5-aminosalicylic acid acetylation | Acetyl-CoA + Isoniazid <=> N-Acetylisoniazid + CoA | cytosol | - | 1042803.5.1591_48.peg | -
Isosorbide 5-Mononitrate 2-Beta-D-Glucuronide beta-glucuronidase | H2O + Isosorbide 5-Mononitrate 2-Beta-D-Glucuronide => D-glucuronate + Isosorbide 5-Mononitrate | cytosol | - | 1042803.5.1733_56.peg | -
Ketoprofen Glucuronide beta-glucuronidase | H2O + Ketoprofen Glucuronide => D-glucuronate + H+ + Ketoprofen (2-(3-Benzoylphenyl)Propionic Acid) | cytosol | - | 1042803.5.1733_56.peg | -
Losartan-N1-glucuronide beta-glucuronidase | H2O + Losartan-N1-glucuronide => D-glucuronate + H+ + Losartan | cytosol | - | 1042803.5.1733_56.peg | -
Losartan-M4 (glucuronide derivative) beta-glucuronidase | H2O + Losartan-M4 (glucuronide derivative) => D-glucuronate + H+ + Losartan-E3174/ losartan-M6 | cytosol | - | 1042803.5.1733_56.peg | -
Losartan-N2-glucuronide / Losartan-M7 beta-glucuronidase | H2O + Losartan-N2-glucuronide / Losartan-M7 => D-glucuronate + H+ + Losartan | cytosol | - | 1042803.5.1733_56.peg | -
Midazolam-glucuronide beta-glucuronidase | H2O + Midazolam-Glucuronide => D-glucuronate + H+ + Midazolam | cytosol | - | 1042803.5.1733_56.peg | -
Midazolam Glucuronide beta-glucuronidase | H2O + Midazolam Glucuronide => D-glucuronate + Midazolam | cytosol | - | 1042803.5.1733_56.peg | -
Misonidazole Glucuronide beta-glucuronidase | H2O + Misonidazole Glucuronide => D-glucuronate + Misonidazole | cytosol | - | 1042803.5.1733_56.peg | -
Morphine 3-Glucuronide beta-glucuronidase | H2O + Morphine 3-Glucuronide => D-glucuronate + H+ + Morphine | cytosol | - | 1042803.5.1733_56.peg | -
Morphine 6-Glucuronide beta-glucuronidase | H2O + Morphine 6-Glucuronide => D-glucuronate + H+ + Morphine | cytosol | - | 1042803.5.1733_56.peg | -
Metronidazole Beta-D-Glucuronide beta-glucuronidase | H2O + Metronidazole Beta-D-Glucuronide => D-glucuronate + Metronidazole | cytosol | - | 1042803.5.1733_56.peg | -
Nisoldipine (M5) Glucuronide beta-glucuronidase | H2O + Nisoldipine (M5) Glucuronide => D-glucuronate + H+ + Nisoldipine (M5) | cytosol | - | 1042803.5.1733_56.peg | -
Norverapamil Glucuronide beta-glucuronidase | H2O + H+ + Norverapamil Glucuronide => D-glucuronate + Norverapamil | cytosol | - | 1042803.5.1733_56.peg | -
beta-glucuronidase reaction product export Norverapamil, periplasmatic | Norverapamil [cytosol] => Norverapamil [periplasm] | several | - | - | -
Nitrazepam Microbiota nitroreduction, periplasmatic | 3 H+ [periplasm] + 3 NADPH [cytosol] + Nitrazepam, Benzalin, Neozepam [periplasm] <=> 7-Amino Nitrozepam [periplasm] + 2 H2O [periplasm] + 3 NADP+ [cytosol] | several | - | - | -
N-Hydroxylated Phenacetin Glucuronide beta-glucuronidase | N-Hydroxylated Phenacetin Glucuronide + H2O => N-Hydroxylated Phenacetin + D-glucuronate | cytosol | - | 1042803.5.1733_56.peg | -
O-Desmethylepigalantamine Glucuronide beta-glucuronidase | H2O + O-Desmethylepigalantamine Glucuronide => D-glucuronate + O-Desmethylepigalantamine | cytosol | - | 1042803.5.1733_56.peg | -
O-Desmethylgalantamine Glucuronide beta-glucuronidase | H2O + O-Desmethylgalantamine Glucuronide => D-glucuronate + O-Desmethylgalantamine | cytosol | - | 1042803.5.1733_56.peg | -
Etravarine Monohydroxylated Glucuronide (M7) beta-glucuronidase | H2O + Etravarine Monohydroxylated Glucuronide (M7) => D-glucuronate + H+ + Etravarine Monohydroxylated (M1, M2, M3) | cytosol | - | 1042803.5.1733_56.peg | -
Phenobarbital O-Glucuronide beta-glucuronidase | H2O + Phenobarbital O-Glucuronide => D-glucuronate + P-Hydroxyphenobarbital | cytosol | - | 1042803.5.1733_56.peg | -
3-(3-Hydroxyphenyl)Propionate Glucuronide beta-glucuronidase | H2O + 3-(3-Hydroxyphenyl)Propionate Glucuronide => D-glucuronate + p-hydroxyphenylpropionic acid | cytosol | - | 1042803.5.1733_56.peg | -
Phenacetin Glucuronide beta-glucuronidase | H2O + Phenacetin Glucuronide => N-Hydroxylated Phenacetin + D-glucuronate | cytosol | - | 1042803.5.1733_56.peg | -
Probenecid Acyl Beta-D-Glucuronide beta-glucuronidase | H2O + Probenecid Acyl Beta-D-Glucuronide => D-glucuronate + H+ + Probenecid | cytosol | - | 1042803.5.1733_56.peg | -
Prontosil Glucuronide beta-glucuronidase | H2O + Prontosil Glucuronide => D-glucuronate + Prontosil | cytosol | - | 1042803.5.1733_56.peg | -
Propranolol Glucuronide beta-glucuronidase | H2O + Propranolol Glucuronide => D-glucuronate + Propranolol | cytosol | - | 1042803.5.1733_56.peg | -
Paroxetine Mii Glucuronide beta-glucuronidase | H2O + Paroxetine Mii Glucuronide => D-glucuronate + H+ + Paroxetine Mii | cytosol | - | 1042803.5.1733_56.peg | -
Paroxetine Mi Glucuronide beta-glucuronidase | H2O + Paroxetine Mi Glucuronide => D-glucuronate + H+ + Paroxetine Mi | cytosol | - | 1042803.5.1733_56.peg | -
pitavastatin-glucuronide beta-glucuronidase | 2 H2O + pitavastatin-glucuronide => 2 D-glucuronate + 2 H+ + pitavastatin | cytosol | - | 1042803.5.1733_56.peg | -
pravastatin glucuronide beta-glucuronidase | H2O + pravastatin glucuronide => D-glucuronate + pravastatin | cytosol | - | 1042803.5.1733_56.peg | -
Lactam N-Glucuronide Of R406 beta-glucuronidase | H2O + Lactam N-Glucuronide Of R406 => D-glucuronate + H+ + R406 | cytosol | - | 1042803.5.1733_56.peg | -
Glucuronide R529 beta-glucuronidase | H2O + Glucuronide R529 => D-glucuronate + H+ + R529 | cytosol | - | 1042803.5.1733_56.peg | -
Regorafenib-glucuronide beta-glucuronidase | H2O + regorafenib-N-ß-glucuronide => D-glucuronate + H+ + Regorafenib | cytosol | - | 1042803.5.1733_56.peg | -
Repaglinide Acyl-Beta-D-Glucuronide beta-glucuronidase | H2O + Repaglinide Acyl-Beta-D-Glucuronide => D-glucuronate + H+ + Repaglinide | cytosol | - | 1042803.5.1733_56.peg | -
SKF 104557 Carbamyl Glucuronide beta-glucuronidase | H2O + SKF 104557 Carbamyl Glucuronide => CO2 + D-glucuronate + H+ + SKF 104557 (N-Despropyl Ropinirole) | cytosol | - | 1042803.5.1733_56.peg | -
SKF 96990 Glucuronide beta-glucuronidase | H2O + SKF 96990 Glucuronide => D-glucuronate + SKF 96990 | cytosol | - | 1042803.5.1733_56.peg | -
SKF 89124 Glucuronide beta-glucuronidase | H2O + SKF 89124 Glucuronide => D-glucuronate + Hydroxy Ropinirole | cytosol | - | 1042803.5.1733_56.peg | -
rosuvastatin-glucuronide beta-glucuronidase | 2 H2O + rosuvastatin-glucuronide => 2 D-glucuronate + 2 H+ + rosuvastatin | cytosol | - | 1042803.5.1733_56.peg | -
R-6-Hydroxywarfarin Glucuronate beta-glucuronidase | R-6-Hydroxywarfarin Glucuronate + H2O => R-6-Hydroxywarfarin + D-glucuronate + 2 H+ | cytosol | - | 1042803.5.1733_56.peg | -
R-7-Hydroxy Warfarin Glucuronate beta-glucuronidase | R-7-Hydroxy Warfarin Glucuronate + H2O => R-7-Hydroxywarfarin + D-glucuronate + 2 H+ | cytosol | - | 1042803.5.1733_56.peg | -
R-8-Hydroxywarfarin Glucuronate beta-glucuronidase | R-8-Hydroxywarfarin Glucuronate + H2O => R-8-Hydroxywarfarin + D-glucuronate + 2 H+ | cytosol | - | 1042803.5.1733_56.peg | -
SCH 488128 beta-glucuronidase | H2O + SCH 488128 => Ezetimibe + D-glucuronate | cytosol | - | 1042803.5.1733_56.peg | -
SCH 57871 Glucuronide beta-glucuronidase | H2O + SCH 57871 Glucuronide => D-glucuronate + SCH 57871 | cytosol | - | 1042803.5.1733_56.peg | -
Selenate reductase (2-demethylmenaquinone), periplasmatic | 2-Demethylmenaquinol 8 [cytosol] + selenate [periplasm] => 2-Demethylmenaquinone 8 [cytosol] + H2O [periplasm] + selenite [periplasm] | several | - | - | -
Selenate reductase (Menaquinol), periplasmatic | Menaquinol 8 [cytosol] + selenate [periplasm] => H2O [periplasm] + Menaquinone 8 [cytosol] + selenite [periplasm] | several | - | - | -
Nw 1689 Acyl Glucuronide beta-glucuronidase | H2O + Nw 1689 Acyl Glucuronide => D-glucuronate + H+ + Nw 1689 (N-Dealkylated Safinamide) | cytosol | - | 1042803.5.1733_56.peg | -
Sulfathiazole Glucuronide beta-glucuronidase | H2O + Sulfathiazole Glucuronide => D-glucuronate + Sulfathiazole | cytosol | - | 1042803.5.1733_56.peg | -
simvastatin-acyl-glucuronide beta-glucuronidase | H2O + simvastatin-acyl-glucuronide => D-glucuronate + H+ + simvastatin dihydroxy acid form | cytosol | - | 1042803.5.1733_56.peg | -
2-Sulfamoylacetylphenol Glucuronide beta-glucuronidase | H2O + 2-Sulfamoylacetylphenol Glucuronide => D-glucuronate + H+ + 2-Sulfamoylacetylphenol | cytosol | - | 1042803.5.1733_56.peg | -
SN38 glucuronide beta-glucuronidase | H2O + SN38 glucuronide => D-glucuronate + H+ + SN-38 | cytosol | - | 1042803.5.1733_56.peg | -
Sulfinpyrazone Glucuronide beta-glucuronidase | H2O + Sulfinpyrazone Glucuronide => D-glucuronate + Sulfinpyrazone | cytosol | - | 1042803.5.1733_56.peg | -
Sulfinpyrazone Sulfone Glucuronide beta-glucuronidase | H2O + Sulfinpyrazone Sulfone Glucuronide => D-glucuronate + Sulfinpyrazone Sulfone | cytosol | - | 1042803.5.1733_56.peg | -
Sitagliptin M3 (Ether Glucuronide Conjugate Of A Hydroxylated Derivative) beta-glucuronidase | H2O + Sitagliptin M3 (Ether Glucuronide Conjugate Of A Hydroxylated Derivative) => D-glucuronate + Sitagliptin | cytosol | - | 1042803.5.1733_56.peg | -
Sitagliptin M4 (N-Carbomyl Glucuronide Conjugate) beta-glucuronidase | H2O + H+ + Sitagliptin M4 (N-Carbomyl Glucuronide Conjugate) => CO2 + D-glucuronate + Sitagliptin | cytosol | - | 1042803.5.1733_56.peg | -
S-4-Hydroxywarfarin Glucuronate beta-glucuronidase | S-4-Hydroxywarfarin Glucuronate + H2O => S-4-Hydroxywarfarin + D-glucuronate + 2 H+ | cytosol | - | 1042803.5.1733_56.peg | -
S-6-Hydroxywarfarin Glucuronate beta-glucuronidase | S-6-Hydroxywarfarin Glucuronate + H2O => S-6-Hydroxywarfarin + D-glucuronate + 2 H+ | cytosol | - | 1042803.5.1733_56.peg | -
N-(2-Methyl-3-Chlorophenyl)-Anthranilic Acid beta-glucuronidase | H2O + N-(2-Methyl-3-Chlorophenyl)-Anthranilic Acid => D-glucuronate + H+ + Tolfenamic Acid | cytosol | - | 1042803.5.1733_56.peg | -
Troglitazone Glucuronide beta-glucuronidase | H2O + Troglitazone Glucuronide => D-glucuronate + Troglitazone | cytosol | - | 1042803.5.1733_56.peg | -
NAD(P) transhydrogenase, periplasmatic | 2 H+ [periplasm] + NADH [cytosol] + NADP+ [cytosol] => 2 H+ [cytosol] + NAD+ [cytosol] + NADPH [cytosol] | several | 1.6.1.1 | - | -
N-(2-Hydroxymethyl-3-Chlorophenyl)-Anthranilic Acid beta-glucuronidase | H2O + N-(2-Hydroxymethyl-3-Chlorophenyl)-Anthranilic Acid => D-glucuronate + H+ + Tolfenamic Acid 2 | cytosol | - | 1042803.5.1733_56.peg | -
N-(2-Hydroxymethyl-3-Chloro-4-Hydroxyphenyl)-Anthranilic Acid beta-glucuronidase | H2O + N-(2-Hydroxymethyl-3-Chloro-4-Hydroxyphenyl)-Anthranilic Acid => D-glucuronate + H+ + Tolfenamic Acid 2A | cytosol | - | 1042803.5.1733_56.peg | -
N-(2-Formyl-3-Chlorophenyl) Anthranilic Acid beta-glucuronidase | H2O + N-(2-Formyl-3-Chlorophenyl) Anthranilic Acid => D-glucuronate + H+ + Tolfenamic Acid 3 | cytosol | - | 1042803.5.1733_56.peg | -
Tolfenamic Acid M4A beta-glucuronidase | H2O + Tolfenamic Acid M4A => D-glucuronate + H+ + Tolfenamic Acid 1A | cytosol | - | 1042803.5.1733_56.peg | -
N-(2-Methyl-3- Chloro-4-Hydroxyphenyl)-Anthranilic Acid beta-glucuronidase | H2O + N-(2-Methyl-3- Chloro-4-Hydroxyphenyl)-Anthranilic Acid => D-glucuronate + H+ + Tolfenamic Acid 1A | cytosol | - | 1042803.5.1733_56.peg | -
Tolfenamic Acid M5A beta-glucuronidase | H2O + Tolfenamic Acid M5A => D-glucuronate + Tolfenamic Acid 1B | cytosol | - | 1042803.5.1733_56.peg | -
Tolfenamic Acid M5B beta-glucuronidase | H2O + Tolfenamic Acid M5B => D-glucuronate + N-(2-Methyl-3-Chloro-5-Hydroxyphenyl)-Anthranilic Acid | cytosol | - | 1042803.5.1733_56.peg | -
N-(2-Methyl-3-Chloro-5-Hydroxyphenyl)-Anthranilic Acid beta-glucuronidase | H2O + N-(2-Methyl-3-Chloro-5-Hydroxyphenyl)-Anthranilic Acid => D-glucuronate + H+ + Tolfenamic Acid 1B | cytosol | - | 1042803.5.1733_56.peg | -
N-(2-Carboxy-3-Chlorophenyl)-Anthranilic Acid beta-glucuronidase | H2O + N-(2-Carboxy-3-Chlorophenyl)-Anthranilic Acid => D-glucuronate + H+ + Tolfenamic Acid 4 | cytosol | - | 1042803.5.1733_56.peg | -
N-(2-Methyl-3-Chloro-4-Metoxyphenyl)-Anthranilic Acid beta-glucuronidase | H2O + N-(2-Methyl-3-Chloro-4-Metoxyphenyl)-Anthranilic Acid => D-glucuronate + H+ + Tolfenamic Acid 1X | cytosol | - | 1042803.5.1733_56.peg | -
Telmisartan Glucuronide beta-glucuronidase | H2O + Telmisartan Glucuronide => D-glucuronate + H+ + Telmisartan | cytosol | - | 1042803.5.1733_56.peg | -
Tolcapone N-Acetyl Amino Glucuronide beta-glucuronidase | H2O + Tolcapone N-Acetyl Amino Glucuronide => D-glucuronate + Tolcapone N-Acetyl Amino Metabolite | cytosol | - | 1042803.5.1733_56.peg | -
Tolcapone Amine Glucuronide beta-glucuronidase | H2O + Tolcapone Amine Glucuronide => D-glucuronate + Tolcapone Amine Derivative | cytosol | - | 1042803.5.1733_56.peg | -
Tolcapone 3-Beta-D-Glucuronide beta-glucuronidase | H2O + Tolcapone 3-Beta-D-Glucuronide => D-glucuronate + Tolcapone | cytosol | - | 1042803.5.1733_56.peg | -
Tempol 1-O-Glucuronide And 4-O-Glucoside beta-glucuronidase | H2O + Tempol 1-O-Glucuronide And 4-O-Glucoside => D-glucuronate + H+ + Tempol 4-O-Glucoside | cytosol | - | 1042803.5.1733_56.peg | -
Tempol 4-O-Glucuronide beta-glucuronidase | H2O + Tempol 4-O-Glucuronide => D-glucuronate + H+ + Tempol Hydroxylamine | cytosol | - | 1042803.5.1733_56.peg | -
thiomethyl-sulphoxide-acetaminophen-glucuronide beta-glucuronidase | H2O + thiomethyl-sulphoxide-acetaminophen-glucuronide => D-glucuronate + thiomethyl-sulphoxide-conjugate-acetaminophen | cytosol | - | 1042803.5.1733_56.peg | -
Eltrombopag M3 (Glucuronide Conjugate) beta-glucuronidase | 2 S-Adenosyl-L-homocysteine + Eltrombopag M3 (Glucuronide Conjugate) + 4 H+ + 2 NADH => 2 S-Adenosyl-L-methionine + D-glucuronate + 2 NAD+ + Sb-611855 (Intermediate Of M3) | cytosol | - | 1042803.5.1733_56.peg | -
glucuronide-conjugate of 3-methoxy-acetaminophen beta-glucuronidase | S-Adenosyl-L-methionine + glucuronide-conjugate of 3-methoxy-acetaminophen + H2O => 3-methoxy-acetaminophen + S-Adenosyl-L-homocysteine + D-glucuronate + H+ | cytosol | - | 1042803.5.1733_56.peg | -